AGORA2 Bacteroides ovatus CL03T12C18: Fatty acid oxidation
Organism: Bacteroides ovatus CL03T12C18
15 reactions and 15 genes.

reaction | equation | compartment | EC | gene rule | PMID
O-Acylcarnitine acylhydrolase | H2O + O-Acylcarnitine <-> R total + L-Carnitine + H+ | cytosol | - | WP_004325033.1 or WP_004326922.1 | -
Acetyl Coenzyme A Carboxylase | Acetyl-CoA + ATP + Bicarbonate -> ADP + H+ + Malonyl-CoA + phosphate | cytosol | 6.4.1.2 | HMPREF1070_RS05975 or HMPREF1070_RS10075 | -
Malonyl Coenzyme A-Acp Transacylase | acyl carrier protein + Malonyl-CoA <-> CoA + Malonyl-[acyl-carrier protein] | cytosol | 2.3.1.85 | WP_004325885.1 or HMPREF1070_RS11280 | -
Acetyl Coenzyme A Acp Transacylase | acyl carrier protein + Acetyl-CoA <-> Acetyl-ACP + CoA | cytosol | 2.3.1.38 | (HMPREF1070_RS19515 or HMPREF1070_RS19505 or HMPREF1070_RS22480) and (HMPREF1070_RS20155 or HMPREF1070_RS01225) | -
fatty-acid-CoA thioesterase (hexadecanoate) | H2O + Palmitoyl-CoA (n-C16:0CoA) -> CoA + H+ + Hexadecanoate (n-C16:0) | cytosol | 3.1.2.2, 3.1.2.22 | WP_004324733.1 or HMPREF1070_RS19460 | -
fatty-acid-CoA thioesterase (octadecanoate) | H2O + Stearoyl-CoA (n-C18:0CoA) -> CoA + H+ + octadecanoate (n-C18:0) | cytosol | 3.1.2.2 | HMPREF1070_RS19460 or WP_004324733.1 | -
fatty-acid-CoA thioesterase (octadecenoate) | H2O + Octadecenoyl-CoA (n-C18:1CoA) -> CoA + H+ + octadecenoate (n-C18:1) | cytosol | - | WP_004324733.1 or HMPREF1070_RS19460 | -
Palmitoyl Coenzyme A Hydrolase | H2O + alpha-Linolenoyl-CoA -> CoA + H+ + alpha-linolenate | cytosol | 3.1.2.2 | HMPREF1070_RS19460 or WP_004324733.1 | -
Palmitoyl Coenzyme A Hydrolase | H2O + timnodonyl coenzyme A -> CoA + H+ + timnodonic acid C20:5, n-3 | cytosol | 3.1.2.2 | WP_004324733.1 or HMPREF1070_RS19460 | -
Palmitoyl Coenzyme A Hydrolase | cervonyl coenzyme A + H2O -> CoA + cervonic acid, C22:6 n-3 + H+ | cytosol | 3.1.2.2 | HMPREF1070_RS19460 or WP_004324733.1 | -
Palmitoyl Coenzyme A Hydrolase | H2O + linoleic coenzyme A -> CoA + H+ + linoleate | cytosol | 3.1.2.2 | HMPREF1070_RS19460 or WP_004324733.1 | -
Palmitoyl Coenzyme A Hydrolase | H2O + gamma-linolenoyl-CoA(4-) -> CoA + H+ + gamma-linolenate | cytosol | 3.1.2.2 | WP_004324733.1 or HMPREF1070_RS19460 | -
Palmitoyl Coenzyme A Hydrolase | dihomo-gamma-linolenyl coenzyme A + H2O -> CoA + dihomo-gamma-linolenic acid (n-6) + H+ | cytosol | 3.1.2.2 | WP_004324733.1 or HMPREF1070_RS19460 | -
Palmitoyl Coenzyme A Hydrolase | arachidonoyl-CoA(4-) + H2O -> arachidonate + CoA + H+ | cytosol | 3.1.2.2 | WP_004324733.1 or HMPREF1070_RS19460 | -
Palmitoyl-CoA:retinol O-acyltransferase | O2 + Palmitoyl-CoA (n-C16:0CoA) + All-trans-Retinol -> Retinyl Palmitate + CoA + H2O | cytosol | - | HMPREF1070_RS21005 or WP_004305055.1 | -